One subsystem of The Consensus Genome-Scale Metabolic Model of Yeast (hongzhonglu/digital_cell_course), a genome-scale metabolic model of Saccharomyces cerevisiae S288C: 14 reactions and 16 genes.

1. 1-pyrroline-5-carboxylate dehydrogenase, EC 1.2.1.88
   1-pyrroline-5-carboxylate + 2 H2O + NAD => H+ + L-glutamate + NADH  (mitochondrion)
   Genes: PUT2
   Evidence: PMID 387737
   Note: rxnDirection curated (PR #227)

2. alanine glyoxylate aminotransferase, EC 2.6.1.44
   glyoxylate + L-alanine => L-glycine + pyruvate  (cytoplasm)
   Genes: AGX1

3. L-Alanine:2-oxoglutarate aminotransferase, EC 2.6.1.2
   2-oxoglutarate + L-alanine <=> L-glutamate + pyruvate  (cytoplasm)
   Genes: ALT2
   Note: added after new annotation (PR #142)

4. aspartate transaminase, EC 2.6.1.1
   2-oxoglutarate + L-aspartate <=> L-glutamate + oxaloacetate  (cytoplasm)
   Genes: AAT2
   Evidence: PMID 1859361

5. glutamate decarboxylase, EC 4.1.1.15
   H+ + L-glutamate => CO2 + gamma-aminobutyrate  (cytoplasm)
   Genes: GAD1
   Evidence: PMID 11031268

6. 4-aminobutyrate transaminase, EC 2.6.1.19
   2-oxoglutarate + gamma-aminobutyrate => L-glutamate + succinic semialdehyde  (cytoplasm)
   Genes: UGA1
   Evidence: PMID 10590462

7. glutamate dehydrogenase (NAD), EC 1.4.1.2
   H2O + L-glutamate + NAD => 2-oxoglutarate + ammonium + H+ + NADH  (cytoplasm)
   Genes: GDH2
   Evidence: PMID 14554197

8. glutamate dehydrogenase (NADP), EC 1.4.1.4
   2-oxoglutarate + ammonium + H+ + NADPH => H2O + L-glutamate + NADP(+)  (cytoplasm)
   Genes: GDH3 or GDH1

9. glutamine synthetase, EC 6.3.1.2
   ammonium + ATP + L-glutamate => ADP + H+ + L-glutamine + phosphate  (cytoplasm)
   Genes: GLN1
   Evidence: PMID 9611819

10. asparagine synthase (glutamine-hydrolysing), EC 6.3.5.4
   ATP + H2O + L-aspartate + L-glutamine => AMP + diphosphate + H+ + L-asparagine + L-glutamate  (cytoplasm)
   Genes: ASN2 or ASN1
   Evidence: PMID 9881155

11. glutamine-fructose-6-phosphate transaminase, EC 2.6.1.16
   D-fructose 6-phosphate + L-glutamine => alpha-D-glucosamine 6-phosphate + L-glutamate  (cytoplasm)
   Genes: YMR084W or GFA1
   Evidence: PMID 2656689
   Note: alternative MetaNetX ID MNXR124393 (PR #220)

12. succinate-semialdehyde dehydrogenase (NADP), EC 1.2.1.16
   H2O + NADP(+) + succinic semialdehyde => 2 H+ + NADPH + succinate  (cytoplasm)
   Genes: UGA2
   Evidence: PMID 11031268

13. threo-3-hydroxy-L-aspartate ammonia-lyase, EC 4.3.1.16
   Threo-3-hydroxy-L-aspartate <=> ammonium + oxaloacetate  (cytoplasm)
   Genes: SRY1
   Note: added after new annotation (PR #142)

14. aspartate transaminase, EC 2.6.1.1
   2-oxoglutarate + L-aspartate <=> L-glutamate + oxaloacetate  (peroxisome)
   Genes: AAT2
   Evidence: PMID 9288922

Genes: PUT2, UGA1, AGX1, ASN2, ASN1, AAT2, GAD1, GDH2, GDH3, GDH1, GLN1, YMR084W, GFA1, UGA2, SRY1, ALT2

Subsystem: Alanine, aspartate and glutamate metabolism